Cardiolipin Biosynthesis CL(18:4(6Z,9Z,12Z,15Z)/18:4(6Z,9Z,12Z,15Z)/20:4(5Z,8Z,11Z,14Z)/18:0) (SMP0660735)

Organism: Rattus norvegicus
Category: Metabolite Pathway / Metabolic

Summary:
Cardiolipin (CL) is an important component of the inner mitochondrial membrane where it constitutes about 20% of the total lipid composition. It is essential for the optimal function of numerous enzymes that are involved in mitochondrial energy metabolism (Wikipedia). Cardiolipin biosynthesis occurs mainly in the mitochondria, but there also exists an alternative synthesis route for CDP-diacylglycerol that takes place in the endoplasmic reticulum. This second route may supplement this pathway. All membrane-localized enzymes are coloured dark green in the image. First, dihydroxyacetone phosphate (or glycerone phosphate) from glycolysis is used by the cytosolic enzyme glycerol-3-phosphate dehydrogenase [NAD(+)] to synthesize sn-glycerol 3-phosphate. Second, the mitochondrial outer membrane enzyme glycerol-3-phosphate acyltransferase esterifies an acyl-group to the sn-1 position of sn-glycerol 3-phosphate to form 1-acyl-sn-glycerol 3-phosphate (lysophosphatidic acid or LPA). Third, the enzyme 1-acyl-sn-glycerol-3-phosphate acyltransferase converts LPA into phosphatidic acid (PA or 1,2-diacyl-sn-glycerol 3-phosphate) by esterifying an acyl-group to the sn-2 position of the glycerol backbone. PA is then transferred to the inner mitochondrial membrane to continue cardiolipin synthesis. Fourth, magnesium-dependent phosphatidate cytidylyltransferase catalyzes the conversion of PA into CDP-diacylglycerol. Fifth, CDP-diacylglycerol--glycerol-3-phosphate 3-phosphatidyltransferase synthesizes phosphatidylglycerophosphate (PGP). Sixth, phosphatidylglycerophosphatase and protein-tyrosine phosphatase dephosphorylates PGP to form phosphatidylglycerol (PG). Last, cardiolipin synthase catalyzes the synthesis of cardiolipin by transferring a phosphatidyl group from a second CDP-diacylglycerol to PG. It requires a divalent metal cation cofactor.

References:
PMID 15057822, PMID 22673903, PMID 15489334, PMID 15632090